Biosynthesis of various siderophores - Klebsiella michiganensis HKOPL1
KEGG pathway koy00975
Organism: Klebsiella michiganensis HKOPL1 (Prokaryotes > Bacteria > Enterobacteria > Klebsiella)
Genes are placed on KEGG's reference pathway by orthology. The organism may not use every step.
Class: Metabolism > Biosynthesis of other secondary metabolites

## Reactions
* Links L-Aspartate 4-semialdehyde and L-2,4-Diaminobutanoate. L-Glutamate + L-Aspartate 4-semialdehyde <=> 2-Oxoglutarate + L-2,4-Diaminobutanoate (R06977, EC 2.6.1.76). Catalysed by diaminobutyrate-2-oxoglutarate transaminase: J415_17290.
* Links L-2,4-Diaminobutanoate and 1,3-Diaminopropane. L-2,4-Diaminobutanoate <=> 1,3-Diaminopropane + CO2 (R07650, EC 4.1.1.86). Catalysed by L-2,4-diaminobutyrate decarboxylase: J415_17295.
